One subsystem of Path2Models BMID000000142216, a genome-scale metabolic model of Streptomyces davawensis JCM 4913: 36 reactions and 68 genes.
The model assigns no subsystems; reactions are grouped by the KEGG pathway of their KEGG reaction, so a group may be only a fragment of its pathway. Arrows are two-way because the pipeline did not curate directions.

- CoA + acetoacetyl-CoA(4-) ⇌ 2 acetyl-CoA(4-) in the intracellular. Acetyl-CoA:acetyl-CoA C-acetyltransferase (EC 2.3.1.16, 2.3.1.9), encoded by BN159_1372 or BN159_1690 or BN159_3016 or BN159_5199 or BN159_6032 or BN159_6433 or BN159_8183.
- dihydrolipoylprotein + acetyl-CoA(4-) ⇌ CoA + [Dihydrolipoyllysine-residue acetyltransferase] S-acetyldihydrolipoyllysine in the intracellular. acetyl-CoA:enzyme N6-(dihydrolipoyl)lysine S-acetyltransferase (EC 2.3.1.12), encoded by BN159_4391 or BN159_4406 or BN159_1004 or BN159_1189 or BN159_3479 or BN159_4392 or BN159_4393 or BN159_4407 or BN159_4408 or BN159_5979 or BN159_6245 or BN159_6251.
- H(+) + [Dihydrolipoyllysine-residue acetyltransferase] S-acetyldihydrolipoyllysine + Thiamine diphosphate ⇌ 2-Hydroxyethyl-ThPP + Enzyme N6-(lipoyl)lysine in the intracellular. R03270 (EC 1.2.4.1), encoded by BN159_4392 or BN159_4393 or BN159_4407 or BN159_4408 or BN159_5979 or BN159_6245 or BN159_1004 or BN159_1189 or BN159_3479 or BN159_4391 or BN159_4406 or BN159_6251.
- H(+) + H(+) + pyruvate + Thiamine diphosphate ⇌ CO(2) + 2-Hydroxyethyl-ThPP in the intracellular. pyruvate:thiamin diphosphate acetaldehydetransferase (decarboxylating) (EC 1.2.4.1, 2.2.1.6, 4.1.1.1), encoded by BN159_4392 or BN159_4393 or BN159_4407 or BN159_4408 or BN159_5979 or BN159_6245 or BN159_1846 or BN159_2890 or BN159_2891 or BN159_5510 or BN159_1004 or BN159_1189 or BN159_3479 or BN159_4391 or BN159_4406 or BN159_6251.
- H(+) + oxaloacetate + GTP ⇌ CO(2) + GDP(2-) + phosphoenolpyruvate in the intracellular. GTP:oxaloacetate carboxy-lyase (adding GTP;phosphoenolpyruvate-forming) (EC 4.1.1.32), encoded by BN159_3419 or BN159_5146.
- H(+) + CO(2) + phosphoenolpyruvate + IDP ⇌ ITP(3-) + oxaloacetate in the intracellular. ITP:oxaloacetate carboxy-lyase (adding ITP; phosphoenolpyruvate-forming) (EC 4.1.1.32, 4.1.1.49), encoded by BN159_3419 or BN159_5146.
- H(+) + NADH(2-) + oxaloacetate ⇌ NAD(+) + (S)-malate in the intracellular. (S)-malate:NAD+ oxidoreductase (EC 1.1.1.299, 1.1.1.37, 1.1.1.38), encoded by BN159_3592.
- H2O + fumarate(2-) ⇌ (S)-malate in the intracellular. (S)-malate hydro-lyase (fumarate-forming) (EC 4.2.1.2), encoded by BN159_3350 or BN159_3354.
- NAD(+) + (S)-malate ⇌ NADH(2-) + CO(2) + pyruvate in the intracellular. (S)-malate:NAD+ oxidoreductase (decarboxylating) (EC 1.1.1.38, 1.1.1.39, 1.1.1.40, 4.1.1.3), encoded by BN159_3104 or BN159_5336.
- H(+) + oxaloacetate + phosphate ⇌ CO(2) + H2O + phosphoenolpyruvate in the intracellular. phosphate:oxaloacetate carboxy-lyase (adding phosphate;phosphoenolpyruvate-forming) (EC 4.1.1.31), encoded by BN159_5146 or BN159_3419.
- H2O + pyruvate + Ubiquinone ⇌ CO(2) + acetate + Ubiquinol in the intracellular. pyruvate:ubiquinone oxidoreductase (EC 1.2.5.1), encoded by BN159_2162.
- acetyl phosphate(2-) + ADP ⇌ acetate + ATP in the intracellular. ATP:acetate phosphotransferase (EC 2.7.2.1, 2.7.2.15), encoded by BN159_2986.
- H(+) + acetate + ATP ⇌ diphosphate(3-) + acetyl AMP in the intracellular. ATP:acetate adenylyltransferase (EC 6.2.1.1), encoded by BN159_1371 or BN159_2117 or BN159_4133.
- H(+) + AMP + acetyl-CoA(4-) ⇌ CoA + acetyl AMP in the intracellular. acetyl adenylate:CoA acetyltransferase (EC 6.2.1.1), encoded by BN159_1371 or BN159_2117 or BN159_4133.
- pyruvate + ATP + phosphate ⇌ H(+) + diphosphate(3-) + AMP + phosphoenolpyruvate in the intracellular. ATP:pyruvate,phosphate phosphotransferase (EC 2.7.9.1), encoded by BN159_5828 or BN159_8147.
- pyruvate + ATP ⇌ H(+) + ADP + phosphoenolpyruvate in the intracellular. ATP:pyruvate 2-O-phosphotransferase (EC 2.7.1.40), encoded by BN159_2987 or BN159_6452 or BN159_5680 or BN159_6496.
- H2O + pyruvate + ATP ⇌ 2 H(+) + AMP + phosphoenolpyruvate + phosphate in the intracellular. ATP:pyruvate,water phosphotransferase (EC 2.7.9.2), encoded by BN159_6496 or BN159_2987 or BN159_6452.
- pyruvate + ribonucleoside triphosphate ⇌ ribonucleoside diphosphate + phosphoenolpyruvate in the intracellular. NTP:pyruvate O2-phosphotransferase (EC 2.7.1.40), encoded by BN159_2987 or BN159_6452 or BN159_6496.
- CO(2) + ADP + phosphoenolpyruvate ⇌ ATP + oxaloacetate in the intracellular. ATP:oxaloacetate carboxy-lyase (transphosphorylating;phosphoenolpyruvate-forming) (EC 4.1.1.49), encoded by BN159_3419 or BN159_5146.
- pyruvate + ATP + bicarbonate ⇌ H(+) + oxaloacetate + ADP + phosphate in the intracellular. Pyruvate:carbon-dioxide ligase (ADP-forming) (EC 6.4.1.1), encoded by BN159_1227.
- H(+) + oxaloacetate ⇌ CO(2) + pyruvate in the intracellular. oxaloacetate carboxy-lyase (pyruvate-forming) (EC 1.1.1.38, 1.1.1.40, 4.1.1.-, 4.1.1.3), encoded by BN159_1227.
- H(+) + CO(2) + reduced ferredoxin + acetyl-CoA(4-) ⇌ CoA + oxidized ferredoxin + pyruvate in the intracellular. pyruvate:ferredoxin 2-oxidoreductase (CoA-acetylating) (EC 1.2.7.-, 1.2.7.1), encoded by BN159_1004 or BN159_1189 or BN159_3479 or BN159_4391 or BN159_4392 or BN159_4393 or BN159_4406 or BN159_4407 or BN159_4408 or BN159_5075 or BN159_5979 or BN159_6245 or BN159_6251.
- H(+) + NADH(2-) + pyruvate ⇌ (R)-lactate + NAD(+) in the intracellular. (R)-Lactate:NAD+ oxidoreductase (EC 1.1.1.28), encoded by BN159_6318.
- H(+) + NADH(2-) + Enzyme N6-(lipoyl)lysine ⇌ dihydrolipoylprotein + NAD(+) in the intracellular. enzyme N6-(dihydrolipoyl)lysine:NAD+ oxidoreductase (EC 1.8.1.4), encoded by BN159_1004 or BN159_1189 or BN159_3479 or BN159_6251 or BN159_2473 or BN159_3096 or BN159_3778 or BN159_3779 or BN159_6250 or BN159_4391 or BN159_4392 or BN159_4393 or BN159_4406 or BN159_4407 or BN159_4408 or BN159_5979 or BN159_6245.
- H(+) + NADH(2-) + acetyl-CoA(4-) ⇌ CoA + acetaldehyde + NAD(+) in the intracellular. acetaldehyde:NAD+ oxidoreductase (CoA-acetylating) (EC 1.2.1.10), encoded by BN159_1389.
- CoA + pyruvate ⇌ acetyl-CoA(4-) + formate in the intracellular. Acetyl-CoA:formate C-acetyltransferase (EC 1.97.1.4, 2.3.1.54), encoded by BN159_5075 or BN159_1004 or BN159_1189 or BN159_3479 or BN159_4391 or BN159_4392 or BN159_4393 or BN159_4406 or BN159_4407 or BN159_4408 or BN159_5979 or BN159_6245 or BN159_6251.
- H(+) + malonyl-CoA(5-) + ADP + phosphate ⇌ acetyl-CoA(4-) + ATP + bicarbonate in the intracellular. Acetyl-CoA:carbon-dioxide ligase (ADP-forming) (EC 6.4.1.2), encoded by BN159_5887 or BN159_3476 or BN159_5501.
- H2O + acetyl-CoA(4-) + 3-methyl-2-oxobutanoate ⇌ H(+) + CoA + (2S)-2-isopropylmalate(2-) in the intracellular. acetyl-CoA:3-methyl-2-oxobutanoate C-acetyltransferase (thioester-hydrolysing, carboxymethyl-forming) (EC 2.3.3.13, 4.1.3.12), encoded by BN159_2869 or BN159_5770.
- CoA + acetyl phosphate(2-) ⇌ acetyl-CoA(4-) + phosphate in the intracellular. acetyl-CoA:phosphate acetyltransferase (EC 2.3.1.8), encoded by BN159_2985.
- H2O + acetyl-CoA(4-) + glyoxylate ⇌ H(+) + CoA + (S)-malate in the intracellular. acetyl-CoA:glyoxylate C-acetyltransferase (thioester-hydrolysing, carboxymethyl-forming) (EC 2.3.3.9, 4.1.3.2), encoded by BN159_0718 or BN159_2072.
- H(+) + oxaloacetate + NADPH ⇌ NADP(+) + (S)-malate in the intracellular. (S)-malate:NADP+ oxidoreductase (EC 1.1.1.299, 1.1.1.82), encoded by BN159_3592.
- CoA + acetate + ATP ⇌ acetyl-CoA(4-) + ADP + phosphate in the intracellular. Acetate:CoA ligase (ADP-forming) (EC 6.2.1.13), encoded by BN159_1371 or BN159_2117 or BN159_4133.
- acetyl phosphate(2-) + phosphate ⇌ diphosphate(3-) + acetate in the intracellular. diphosphate:acetate phosphotransferase (EC 2.7.2.12), encoded by BN159_2986.
- H2O + acetyl phosphate(2-) ⇌ H(+) + acetate + phosphate in the intracellular. Acetyl phosphate phosphohydrolase (EC 3.6.1.7), encoded by BN159_2817.
- methylglyoxal + glutathione ⇌ (R)-S-lactoylglutathionate(1-) in the intracellular. (R)-S-Lactoylglutathione methylglyoxal-lyase (isomerizing) (EC 4.4.1.5), encoded by BN159_0552.
- succinate(2-) + Ubiquinone ⇌ Ubiquinol + fumarate(2-) in the intracellular. Succinate:ubiquinone oxidoreductase (EC 1.3.5.1), encoded by BN159_1392 or BN159_1393 or BN159_1394 or BN159_3303 or BN159_3304 or BN159_3544 or BN159_3545 or BN159_3548.

Genes: BN159_4392, BN159_4393, BN159_4407, BN159_4408, BN159_5979, BN159_6245, BN159_1846, BN159_2890, BN159_2891, BN159_5510, BN159_1004, BN159_1189, BN159_3479, BN159_4391, BN159_4406, BN159_6251, BN159_2987, BN159_6452, BN159_5680, BN159_6496, BN159_2473, BN159_3096, BN159_3778, BN159_3779, BN159_6250, BN159_3419, BN159_5146, BN159_3350, BN159_3354, BN159_3592, BN159_1227, BN159_1372, BN159_1690, BN159_3016, BN159_5199, BN159_6032, BN159_6433, BN159_8183, BN159_5887, BN159_3476, BN159_5501, BN159_2869, BN159_5770, BN159_1389, BN159_2985, BN159_2986, BN159_5828, BN159_8147, BN159_0552, BN159_6318, BN159_3104, BN159_5336, BN159_5075, BN159_0718, BN159_2072, BN159_2162, BN159_1371, BN159_2117, BN159_4133, BN159_2817, BN159_1392, BN159_1393, BN159_1394, BN159_3303, BN159_3304, BN159_3544, BN159_3545, BN159_3548

Subsystem: Pyruvate metabolism